One subsystem of 1427374.3 (emmamglass/Bacterial_Pathogens_GENRE_Database), a genome-scale metabolic model of Streptococcus agalactiae CNCTC 10/84: 12 reactions and 9 genes.
The model file names no subsystems; reactions are grouped by the subsystem or pathway that their identifiers have in BiGG, VMH, KEGG or MetaCyc, so a group may be only a fragment of its pathway.
Gene identifiers with a prefix, such as lbl:LBL_1850, appear to be sequence matches in KEGG and can belong to other species.

- ps_BS + H+ <=> Phosphatidylethanolamine + CO2 in the cytosol. Phsophatidyl-L-serine carboxy-lyase (EC 4.1.1.65), encoded by lbl:LBL_1850.
- 1,2-diacyl-sn-glycerol 3-phosphate + CTP <=> PPi + CDP-diacylglycerol in the cytosol. CTP:phosphatidate cytidyltransferase (EC 2.7.7.41), encoded by sag:SAG1915.
- CDP-diacylglycerol + Glycerol-3-phosphate <=> Phosphatidylglycerophosphate + CMP + H+ in the cytosol. CDPdiacylglycerol:sn-glycerol-3-phosphate 3-phosphatidyltransferase (EC 2.7.8.5), encoded by sagm:BSA_21640.
- H2O + Phosphatidylglycerophosphate <=> Phosphate + Phosphatidylglycerol in the cytosol. Phosphatidylglycerophosphate phosphohydrolase (EC 3.1.3.27), encoded by sagn:W903_1707.
- 2 Phosphatidylglycerol <=> Cardiolipin + Glycerol in the cytosol. cardiolipin synthase (EC 2.7.8.-), encoded by xph:XppCFBP6546_13635 or sagn:W903_1142.
- Glycerophosphoethanolamine + H2O => Aminoethanol + H+ + Glycerol-3-phosphate in the cytosol. Glycerophosphodiester phosphodiesterase (Glycerophosphoethanolamine) (EC 3.1.4.2, 3.1.4.46), encoded by san:gbs1293.
- Glycerol-3-phosphate + NAD <=> Glycerone-phosphate + NADH + H+ in the cytosol. 1.1.1.8-RXN (EC 1.1.1.94), encoded by sagt:GBSCOH1_0385.
- NADP + Glycerol-3-phosphate <=> NADPH + H+ + Glycerone-phosphate in the cytosol. Glycerol-3-Phosphate Dehydrogenase (Nad(P)+)-(Nadp) (EC 1.1.1.94), encoded by sagt:GBSCOH1_0385.
- O2 + Glycerol-3-phosphate => H2O2 + Glycerone-phosphate in the cytosol. Glycerol-3-Phosphate Oxidase (EC 1.1.3.21), encoded by sagn:W903_0330.
- CTP + Glycerol-3-phosphate <=> CDPglycerol + PPi in the cytosol. CTP:sn-glycerol-3-phosphate cytidylyltransferase (EC 2.7.7.39), no gene assigned.
- Glycerophosphocholine + H2O => Choline + H+ + Glycerol-3-phosphate in the cytosol. Sn-Glycero-3-Phosphocholine Glycerophosphohydrolase (EC 3.1.4.2, 3.1.4.46), encoded by san:gbs1293.
- A + (2S)-2,3-bis{[(3R,7R,11R)-3,7,11,15-tetramethylhexadecyl]oxy}propyl phosphate <=> 2,3-Bis-O-(geranylgeranyl)glycerol 1-phosphate + AH2 in the cytosol. 2,3-bis-(O-phytanyl)-sn-glycerol 1-phosphate:acceptor oxidoreductase (EC 1.3.99.34), no gene assigned.

Genes: lbl:LBL_1850, sagt:GBSCOH1_0385, sagm:BSA_21640, sag:SAG1915, xph:XppCFBP6546_13635, sagn:W903_1142, sagn:W903_0330, sagn:W903_1707, san:gbs1293

Subsystem: Glycerophospholipid metabolism